Alternate Carbon and Nitrogen source, Dipeptide Metabolism in an organism or community that the file does not name
Subsystem of SRR9219868.asm1 (Gibbons-Lab/2021_microbiome_course_data), a genome-scale metabolic model of an organism or community that the file does not name. It holds 14 reactions and 2 genes.
The model file names no subsystems; reactions are grouped by the subsystem or pathway that their identifiers have in BiGG, VMH, KEGG or MetaCyc, so a group may be only a fragment of its pathway.

1. 1 Pyrroline 2 carboxylate cyclation (1P2CBXLCYCL)
   5-Amino-2-oxopentanoate ⇌ 1-Pyrroline-2-carboxylate + H2O + H+  (cytosol)
   Genes: none (spontaneous)

2. Aminopeptidase  Ala His (AMPTASEAH)
   L alaninylhistidine + H2O → L-Alanine + L-Histidine  (cytosol)
   Genes: k141_153_24 or k141_91_9

3. Aminopeptidase  Ala Leu (AMPTASEAL)
   L alaninylleucine + H2O → L-Alanine + L-Leucine  (cytosol)
   Genes: k141_153_24 or k141_91_9

4. Hydrolysis of Leucylleucine in the small intestine for cellular uptake (LEULEULAPc), EC 3.4.13
   H2O + Leucylleucine ⇌ 2 L-Leucine  (cytosol)
   Genes: k141_153_24 or k141_91_9
   MetaNetX MNXR101050

5. Aminopeptidase  Ala Thr (AMPTASEAT)
   L alaninylthreonine + H2O → L-Alanine + L-Threonine  (cytosol)
   Genes: k141_153_24 or k141_91_9

6. Aminopeptidase  Ala Trp (AMPTASEATRP)
   L alaninyltryptophan + H2O → L-Alanine + L-Tryptophan  (cytosol)
   Genes: k141_153_24 or k141_91_9

7. Aminopeptidase  Gly Gln (AMPTASEGGLN)
   L glycinylglutamine + H2O → L-Glutamine + Glycine  (cytosol)
   Genes: k141_153_24 or k141_91_9

8. Aminopeptidase  Gly Glu (AMPTASEGGLU)
   L glycinylglutamate + H2O → L-Glutamate + Glycine  (cytosol)
   Genes: k141_153_24 or k141_91_9

9. Aminopeptidase  Gly Met (AMPTASEGM)
   L Glycinylmethionine + H2O → Glycine + L-Methionine  (cytosol)
   Genes: k141_153_24 or k141_91_9

10. Aminopeptidase  Gly Ser (AMPTASEGS)
   L glycinylserine + H2O → Glycine + L-Serine  (cytosol)
   Genes: k141_153_24 or k141_91_9

11. Aminopeptidase  His Gly (AMPTASEHG)
   H2O + L histidinylglycine → Glycine + L-Histidine  (cytosol)
   Genes: k141_153_24 or k141_91_9

12. Aminopeptidase  His His (AMPTASEHH)
   H2O + L histidinylhistidine → 2 L-Histidine  (cytosol)
   Genes: k141_153_24 or k141_91_9

13. Hydrolysis of glycylycine for uptake (GLYGLYCNc)
   Glycylglycine + H2O → 2 Glycine  (cytosol)
   Genes: k141_153_24 or k141_91_9
   MetaNetX MNXR100345

14. Hydrolysis of glycylphenylalanine (GLYPHEHYc), EC 3.4.11.2
   Glycylphenylalanine + H2O → Glycine + L-Phenylalanine  (cytosol)
   Genes: k141_153_24 or k141_91_9
   MetaNetX MNXR143145

Genes: k141_153_24, k141_91_9